AGORA2 Escherichia coli FVEC1302: Others
Organism: Escherichia coli FVEC1302
6 reactions and 8 genes.

- L-Carnitinyl-CoA <-> crotonobetainyl-CoA + H2O in the cytosol. Carnityl-CoA dehydratse (EC 4.2.1.149), encoded by ECFG_RS22100 or WP_000004399.1. MetaNetX MNXR20191.
- 2,3-Dihydroxybenzoate + ATP + H+ -> (2,3-Dihydroxybenzoyl)adenylate + Diphosphate in the cytosol. 2,3-dihydroxybenzoate adenylate synthase (EC 2.7.7.58), encoded by ECFG_RS18650. MetaNetX MNXR1543.
- L-Arginyl-Protein + H2O + H+ <-> Ammonium + Protein L-citrulline in the cytosol. Protein arginine iminohydrolase, encoded by ECFG_RS19215.
- NADP+ + Protein dithiol <-> H+ + NADPH + Protein disulfide in the cytosol. NADPH protein-disulfide oxidoreductase, encoded by ECFG_RS23780. MetaNetX MNXR7442.
- ATP + Dephospho-CoA + H+ <-> Adenine + 2-(5-triphosphoribosyl)-3-dephospho-CoA in the cytosol. triphosphoribosyl-dephospho-CoA synthase, encoded by WP_001295473.1 or ECFG_RS08515.
- H2O + Peptide-L-methionine + Oxidized thioredoxin <-> Peptide-L-methionine (R)-S-oxide + Reduced thioredoxin in the cytosol. Peptide-methionine thioredoxin-disulfide S-oxidoreductase, encoded by ECFG_RS12365. MetaNetX MNXR85179.